One subsystem of Path2Models BMID000000140452, a genome-scale metabolic model of Salmonella agona (strain SL483): 21 reactions and 24 genes.
The model assigns no subsystems; reactions are grouped by the KEGG pathway of their KEGG reaction, so a group may be only a fragment of its pathway. Arrows are two-way because the pipeline did not curate directions.

1. Succinate-semialdehyde:NADP+ oxidoreductase, EC 1.2.1.16, 1.2.1.79
   2 H(+) + succinate(2-) + NADPH ⇌ 4-oxobutanoate + H2O + NADP(+)  (intracellular)
   Genes: SeAg_B2904 or SeAg_B4853 or MetaCyc_GH9O_1777_MONOMER or MetaCyc_GH9O_3459_MONOMER

2. 5-carboxymethyl-2-hydroxymuconic-semialdehyde:NADP+ oxidoreductase, EC 1.1.1.312, 1.2.1.45
   H(+) + H(+) + (3E)-5-oxopent-3-ene-1,2,5-tricarboxylate + NADPH ⇌ 5-Carboxymethyl-2-hydroxymuconic semialdehyde + H2O + NADP(+)  (intracellular)
   Genes: SeAg_B1061

3. 3,4-Dihydroxyphenylacetate:oxygen 2,3-oxidoreductase (decyclizing), EC 1.13.11.15
   H(+) + 5-Carboxymethyl-2-hydroxymuconic semialdehyde ⇌ dioxygen + (3,4-dihydroxyphenyl)acetate  (intracellular)
   Genes: SeAg_B1062

4. 4-hydroxyphenylacetate,NADH:oxygen oxidoreductase (3-hydroxylating), EC 1.14.14.9
   H2O + (3,4-dihydroxyphenyl)acetate + NAD(+) ⇌ H(+) + NADH(2-) + dioxygen + 4-hydroxyphenylacetate  (intracellular)
   Genes: SeAg_B1057 or SeAg_B1058

5. Succinate-semialdehyde:NAD+ oxidoreductase, EC 1.2.1.16, 1.2.1.24
   2 H(+) + NADH(2-) + succinate(2-) ⇌ 4-oxobutanoate + H2O + NAD(+)  (intracellular)
   Genes: SeAg_B2904 or SeAg_B4853

6. 3,4-dihydroxyphenylethyleneglycol:NAD+ oxidoreductase, EC 1.1.1.1
   3,4-dihydroxyphenylethyleneglycol + NAD(+) ⇌ H(+) + NADH(2-) + 3,4-dihydroxymandelaldehyde  (intracellular)
   Genes: SeAg_B1396 or SeAg_B1530 or SeAg_B1598 or MetaCyc_GH9O_1491_MONOMER or MetaCyc_GH9O_1728_MONOMER or MetaCyc_GH9O_2684_MONOMER

7. 3-Hydroxyphenylacetate,NADH:oxygen oxidoreductase (3-hydroxylating), EC 1.14.14.9
   H2O + (3,4-dihydroxyphenyl)acetate + NAD(+) ⇌ H(+) + NADH(2-) + 3-hydroxyphenylacetate + dioxygen  (intracellular)
   Genes: SeAg_B1057 or SeAg_B1058

8. 5-carboxymethyl-2-hydroxymuconic-semialdehyde:NAD+ oxidoreductase, EC 1.1.1.312, 1.2.1.45, 1.2.1.60
   2 H(+) + NADH(2-) + (3E)-5-oxopent-3-ene-1,2,5-tricarboxylate ⇌ 5-Carboxymethyl-2-hydroxymuconic semialdehyde + H2O + NAD(+)  (intracellular)
   Genes: SeAg_B1061

9. 4-Hydroxyphenylethanol:NAD+ oxidoreductase, EC 1.1.1.1, 1.1.1.90
   H(+) + NADH(2-) + (4-hydroxyphenyl)acetaldehyde ⇌ 2-(4-hydroxyphenyl)ethanol + NAD(+)  (intracellular)
   Genes: MetaCyc_GH9O_1491_MONOMER or MetaCyc_GH9O_1728_MONOMER or MetaCyc_GH9O_2684_MONOMER

10. Gentisate:oxygen 1,2-oxidoreductase (decyclizing), EC 1.13.11.4
   H(+) + 3-maleylpyruvate ⇌ dioxygen + 2,5-dihydroxybenzoate  (intracellular)
   Genes: SeAg_B2324

11. L-Tyrosine:oxygen oxidoreductase (deaminating), EC 1.4.3.2
   H(+) + H2O + dioxygen + L-tyrosine zwitterion ⇌ H(+) + NH4(+) + 3-(4-hydroxyphenyl)pyruvate + hydrogen peroxide  (intracellular)
   Genes: SeAg_B1004 or SeAg_B2198 or SeAg_B4505

12. L-tyrosine:2-oxoglutarate aminotransferase, EC 2.6.1.1, 2.6.1.5, 2.6.1.57, 2.6.1.9
   2-oxoglutarate + L-tyrosine zwitterion ⇌ 3-(4-hydroxyphenyl)pyruvate + L-glutamate  (intracellular)
   Genes: SeAg_B1004 or SeAg_B2198 or SeAg_B4505

13. L-tyrosine:pyruvate aminotransferase, EC 2.6.1.58
   pyruvate + L-tyrosine zwitterion ⇌ 3-(4-hydroxyphenyl)pyruvate + L-alanine zwitterion  (intracellular)
   Genes: SeAg_B1004 or SeAg_B2198 or SeAg_B4505

14. 4-hydroxy-2-oxo-heptandioate succinate semialdehyde-lyase (pyruvate-forming), EC 4.1.2.-, 4.1.2.n4
   4-oxobutanoate + pyruvate ⇌ 4-hydroxy-2-ketopimelate  (intracellular)
   Genes: SeAg_B1065

15. R04895, EC 4.2.1.-
   2-oxohept-3-enedioate + H2O ⇌ 4-hydroxy-2-ketopimelate  (intracellular)
   Genes: SeAg_B1064

16. R04131, EC 4.2.1.-
   H2O + 2-Oxohept-3-enedioate ⇌ 4-hydroxy-2-ketopimelate  (intracellular)
   Genes: SeAg_B1064

17. 3-Maleylpyruvate cis-trans-isomerase, EC 5.2.1.2, 5.2.1.4
   3-maleylpyruvate ⇌ 3-fumarylpyruvate  (intracellular)
   Genes: SeAg_B2322

18. 3-fumarylpyruvate fumarylhydrolase, EC 3.7.1.-, 3.7.1.20, 3.7.1.5
   H2O + 3-fumarylpyruvate ⇌ H(+) + pyruvate + fumarate(2-)  (intracellular)
   Genes: SeAg_B2323

19. 5-Carboxymethyl-2-hydroxymuconate delta2,delta4-2-oxo,delta3-isomerase, EC 5.3.3.10
   (3E)-5-oxopent-3-ene-1,2,5-tricarboxylate ⇌ 5-Carboxy-2-oxohept-3-enedioate  (intracellular)
   Genes: SeAg_B1063

20. 5-oxopent-3-ene-1,2,5-tricarboxylate carboxy-lyase, EC 4.1.1.68
   H(+) + 5-Carboxy-2-oxohept-3-enedioate ⇌ CO(2) + 2-oxohept-3-enedioate  (intracellular)
   Genes: SeAg_B1060

21. R04134, EC 5.3.3.-
   2-oxohept-3-enedioate ⇌ 2-Oxohept-3-enedioate  (intracellular)
   Genes: SeAg_B1060

Genes: SeAg_B2904, SeAg_B4853, MetaCyc_GH9O_1777_MONOMER, MetaCyc_GH9O_3459_MONOMER, SeAg_B1396, SeAg_B1530, SeAg_B1598, MetaCyc_GH9O_1491_MONOMER, MetaCyc_GH9O_1728_MONOMER, MetaCyc_GH9O_2684_MONOMER, SeAg_B2322, SeAg_B2324, SeAg_B1062, SeAg_B1057, SeAg_B1058, SeAg_B1004, SeAg_B2198, SeAg_B4505, SeAg_B1063, SeAg_B1060, SeAg_B1064, SeAg_B1065, SeAg_B1061, SeAg_B2323

Subsystem: Tyrosine metabolism